Nicotinate and nicotinamide metabolism in an organism or community that the file does not name
Subsystem of SRR9205625.asm1 (Gibbons-Lab/2021_microbiome_course_data), a genome-scale metabolic model of an organism or community that the file does not name. It holds 3 reactions and 1 gene.
The model file names no subsystems; reactions are grouped by the subsystem or pathway that their identifiers have in BiGG, VMH, KEGG or MetaCyc, so a group may be only a fragment of its pathway.

reaction | equation | compartment | EC | gene rule | PMID
ASPO2: L-aspartate oxidase | L-Aspartate + NAD+ -> 2 H+ + Iminoaspartate + NADH | cytosol | 1.4.1.21 | k141_44_48 | -
ASPO2y: L-aspartate oxidase | L-Aspartate + NADP+ -> 2 H+ + Iminoaspartate + NADPH | cytosol | 1.4.1.21 | k141_44_48 | -
NAPRT: NAPRTase (rev) | H+ + Nicotinate + 5-Phospho-alpha-D-ribose 1-diphosphate <-> Nicotinate D-ribonucleotide + Diphosphate | cytosol | 2.4.2.11 | - | -